One subsystem of KBase model GCF_000470775.1, a genome-scale metabolic model of Leifsonia xyli subsp. cynodontis DSM 46306: 50 reactions and 37 genes.
The model file names no subsystems; reactions are grouped by the subsystem or pathway that their identifiers have in BiGG, VMH, KEGG or MetaCyc, so a group may be only a fragment of its pathway.

1. L-methionine R-oxide transport via ABC system
   H2O [cytosol] + ATP [cytosol] + L-methionine R-oxide [extracellular space] → ADP [cytosol] + Phosphate [cytosol] + H+ [cytosol] + L-methionine R-oxide [cytosol]
   Genes: O159_RS07960 and O159_RS07970

2. Lead (Pb+2) ABC transporter
   H2O [cytosol] + ATP [cytosol] + Pb [cytosol] → ADP [cytosol] + Phosphate [cytosol] + H+ [cytosol] + Pb [extracellular space]
   Genes: O159_RS03560

3. oligopeptide-transporting ATPase, EC 3.6.3.23, 3.A.1.5.-
   H2O [cytosol] + ATP [cytosol] + L-alanylglycine [extracellular space] → ADP [cytosol] + Phosphate [cytosol] + H+ [cytosol] + L-alanylglycine [cytosol]
   Genes: (O159_RS06300 and O159_RS08585) or O159_RS10035 or O159_RS08595

4. Dipeptide transport via ABC system (ala-thr), EC 3.A.1.5.-
   H2O [cytosol] + ATP [cytosol] + ala-L-Thr-L [extracellular space] → ADP [cytosol] + Phosphate [cytosol] + H+ [cytosol] + ala-L-Thr-L [cytosol]
   Genes: (O159_RS06300 and O159_RS08585) or O159_RS10035 or O159_RS08595

5. phosphate ABC transporter permease protein
   PPi [cytosol] + H+ [cytosol] → PPi [extracellular space] + H+ [extracellular space]
   Genes: O159_RS03670

6. Dipeptide transport via ABC system (ala-glu), EC 3.A.1.5.-
   H2O [cytosol] + ATP [cytosol] + ala-L-glu-L [extracellular space] → ADP [cytosol] + Phosphate [cytosol] + H+ [cytosol] + ala-L-glu-L [cytosol]
   Genes: (O159_RS06300 and O159_RS08585) or O159_RS10035 or O159_RS08595

7. salicin transport via PEP:Pyr PTS
   Phosphoenolpyruvate [cytosol] + Salicin [extracellular space] ⇌ Pyruvate [cytosol] + Salicin-6P [cytosol]
   Genes: O159_RS00385

8. oligopeptide-transporting ATPase, EC 3.6.3.23, 3.A.1.5.-
   H2O [cytosol] + ATP [cytosol] + Cys-Gly [extracellular space] → ADP [cytosol] + Phosphate [cytosol] + H+ [cytosol] + Cys-Gly [cytosol]
   Genes: (O159_RS06300 and O159_RS08585) or O159_RS10035 or O159_RS08595

9. Ammonia transport via diffusion
   NH3 [extracellular space] ⇌ NH3 [cytosol]
   Genes: O159_RS05070 and O159_RS05075

10. oligopeptide-transporting ATPase, EC 3.6.3.23, 3.A.1.5.-
   H2O [cytosol] + ATP [cytosol] + Gly-Met [extracellular space] → ADP [cytosol] + Phosphate [cytosol] + H+ [cytosol] + Gly-Met [cytosol]
   Genes: (O159_RS06300 and O159_RS08585) or O159_RS10035 or O159_RS08595

11. cytochrome oxidase bo3 (ubiquinol-8: 2.5 protons)
   0.5 O2 [cytosol] + 2.5 H+ [cytosol] + Ubiquinol-8 [cytosol] → H2O [cytosol] + 2.5 H+ [extracellular space] + Ubiquinone-8 [cytosol]
   Genes: (O159_RS06530 and O159_RS06525) or O159_RS02025 or (O159_RS07290 and O159_RS07295) or (O159_RS06515 and O159_RS06520)

12. oligopeptide-transporting ATPase, EC 3.6.3.23, 3.A.1.5.-
   H2O [cytosol] + ATP [cytosol] + ala-L-asp-L [extracellular space] → ADP [cytosol] + Phosphate [cytosol] + H+ [cytosol] + ala-L-asp-L [cytosol]
   Genes: (O159_RS06300 and O159_RS08585) or O159_RS10035 or O159_RS08595

13. Gly-Phe ABC transporters, EC 3.A.1.5.-
   H2O [cytosol] + ATP [cytosol] + Gly-Phe [extracellular space] → ADP [cytosol] + Phosphate [cytosol] + H+ [cytosol] + Gly-Phe [cytosol]
   Genes: (O159_RS06300 and O159_RS08585) or O159_RS10035 or O159_RS08595

14. Gly-Cys ABC transporters, EC 3.A.1.5.-
   H2O [cytosol] + ATP [cytosol] + Gly-Cys [extracellular space] → ADP [cytosol] + Phosphate [cytosol] + H+ [cytosol] + Gly-Cys [cytosol]
   Genes: (O159_RS06300 and O159_RS08585) or O159_RS10035 or O159_RS08595

15. oligopeptide-transporting ATPase, EC 3.6.3.23, 3.A.1.5.-
   H2O [cytosol] + ATP [cytosol] + Gly-Gln [extracellular space] → ADP [cytosol] + Phosphate [cytosol] + H+ [cytosol] + Gly-Gln [cytosol]
   Genes: (O159_RS06300 and O159_RS08585) or O159_RS10035 or O159_RS08595

16. monosaccharide-transporting ATPase, EC 3.6.3.17
   H2O [cytosol] + ATP [cytosol] + Thyminose [extracellular space] → ADP [cytosol] + Phosphate [cytosol] + H+ [cytosol] + Thyminose [cytosol]
   Genes: O159_RS02060 and O159_RS00900

17. Arsenate transporter
   Arsenate [cytosol] → Arsenate [extracellular space]
   Genes: O159_RS08110

18. Inorganic phosphate transporter, EC 2.A.20.-.-
   Phosphate [cytosol] + H+ [cytosol] → Phosphate [extracellular space] + H+ [extracellular space]
   Genes: O159_RS03670

19. ZN2t4
   Zn2+ [cytosol] + H+ [extracellular space] + K+ [extracellular space] ⇌ Zn2+ [extracellular space] + H+ [cytosol] + K+ [cytosol]
   Genes: O159_RS12095

20. Gly-Try ABC transporters, EC 3.A.1.5.-
   H2O [cytosol] + ATP [cytosol] + Gly-Tyr [extracellular space] → ADP [cytosol] + Phosphate [cytosol] + H+ [cytosol] + Gly-Tyr [cytosol]
   Genes: (O159_RS06300 and O159_RS08585) or O159_RS10035 or O159_RS08595

21. Proton sodium antiport
   H+ [cytosol] + Na+ [extracellular space] ⇌ H+ [extracellular space] + Na+ [cytosol]
   Genes: O159_RS08975 or (O159_RS11585 and O159_RS02110 and O159_RS01125) or (O159_RS11585 and O159_RS02110 and O159_RS01125)

22. cobalt transport in/out via permease (no H+)
   Co2+ [cytosol] ⇌ Co2+ [extracellular space]
   Genes: O159_RS02045

23. L-methionine S-oxide transport via ABC system
   H2O [cytosol] + ATP [cytosol] + L-Methionine S-oxide [extracellular space] → ADP [cytosol] + Phosphate [cytosol] + H+ [cytosol] + L-Methionine S-oxide [cytosol]
   Genes: O159_RS07960 and O159_RS07970

24. chlorideion transport out via diffusion
   Cl- [cytosol] ⇌ Cl- [extracellular space]
   Genes: O159_RS10440

25. oligopeptide-transporting ATPase, EC 3.6.3.23, 3.A.1.5.-
   H2O [cytosol] + ATP [cytosol] + Ala-Leu [extracellular space] → ADP [cytosol] + Phosphate [cytosol] + H+ [cytosol] + Ala-Leu [cytosol]
   Genes: (O159_RS06300 and O159_RS08585) or O159_RS10035 or O159_RS08595

26. cadminum transport out via antiport
   H+ [extracellular space] + K+ [extracellular space] + Cd2+ [cytosol] ⇌ H+ [cytosol] + K+ [cytosol] + Cd2+ [extracellular space]
   Genes: O159_RS12095

27. glucose/mannose:H+ permease
   D-Glucose [extracellular space] + H+ [cytosol] + D-Mannose [cytosol] ⇌ D-Glucose [cytosol] + H+ [extracellular space] + D-Mannose [extracellular space]
   Genes: O159_RS04670

28. oligopeptide-transporting ATPase, EC 3.6.3.23
   H2O [cytosol] + ATP [cytosol] + gly-asp-L [extracellular space] → ADP [cytosol] + Phosphate [cytosol] + H+ [cytosol] + gly-asp-L [cytosol]
   Genes: (O159_RS06300 and O159_RS08585) or O159_RS10035 or O159_RS08595

29. Hypoxanthine ion-coupled transport
   H+ [extracellular space] + HYXN [extracellular space] ⇌ H+ [cytosol] + HYXN [cytosol]
   Genes: O159_RS03685

30. Dipeptide transport via ABC system (gly-pro-L), EC 3.A.1.5.-
   H2O [cytosol] + ATP [cytosol] + gly-pro-L [extracellular space] → ADP [cytosol] + Phosphate [cytosol] + H+ [cytosol] + gly-pro-L [cytosol]
   Genes: (O159_RS06300 and O159_RS08585) or O159_RS10035 or O159_RS08595

31. cytochrome-c oxidase (H+/e- = 2), EC 1.9.3.1
   0.5 O2 [cytosol] + 6 H+ [cytosol] + 2 Cytochrome c2+ [cytosol] ⇌ H2O [cytosol] + 4 H+ [extracellular space] + 2 Cytochrome c3+ [cytosol]
   Genes: O159_RS07315 and O159_RS07280 and O159_RS07310

32. D-ribose transport out via ABC system, EC 3.A.1.2.-
   H2O [cytosol] + ATP [cytosol] + D-Ribose [cytosol] → ADP [cytosol] + Phosphate [cytosol] + H+ [cytosol] + D-Ribose [extracellular space]
   Genes: O159_RS02060 and O159_RS00900

33. Gly-Leu ABC transporters, EC 3.A.1.5.-
   H2O [cytosol] + ATP [cytosol] + Gly-Leu [extracellular space] → ADP [cytosol] + Phosphate [cytosol] + H+ [cytosol] + Gly-Leu [cytosol]
   Genes: (O159_RS06300 and O159_RS08585) or O159_RS10035 or O159_RS08595

34. Biotin ABC transporter
   H2O [cytosol] + ATP [cytosol] + BIOT [extracellular space] → ADP [cytosol] + Phosphate [cytosol] + H+ [cytosol] + BIOT [cytosol]
   Genes: O159_RS01630

35. ABC-type manganese permease complex, EC 3.6.3.35, 3.A.1.15.-, 7.2.2.c
   H2O [cytosol] + ATP [cytosol] + Mn2+ [extracellular space] → ADP [cytosol] + Phosphate [cytosol] + Mn2+ [cytosol] + H+ [cytosol]
   Genes: O159_RS01800

36. O2 transport via diffusion
   O2 [extracellular space] ⇌ O2 [cytosol]

37. Dipeptide transport via ABC system (gly-glu)
   H2O [cytosol] + ATP [cytosol] + gly-glu-L [extracellular space] → ADP [cytosol] + Phosphate [cytosol] + H+ [cytosol] + gly-glu-L [cytosol]
   Genes: (O159_RS06300 and O159_RS08585) or O159_RS10035 or O159_RS08595

38. oligopeptide-transporting ATPase, EC 3.6.3.23, 3.A.1.5.-
   H2O [cytosol] + ATP [cytosol] + Ala-Gln [extracellular space] → ADP [cytosol] + Phosphate [cytosol] + H+ [cytosol] + Ala-Gln [cytosol]
   Genes: (O159_RS06300 and O159_RS08585) or O159_RS10035 or O159_RS08595

39. Dipeptide transport via ABC system (met-ala), EC 3.A.1.5.-
   H2O [cytosol] + ATP [cytosol] + met-L-ala-L [extracellular space] → ADP [cytosol] + Phosphate [cytosol] + H+ [cytosol] + met-L-ala-L [cytosol]
   Genes: (O159_RS06300 and O159_RS08585) or O159_RS10035 or O159_RS08595

40. Dipeptide transport via ABC system (gly-asn), EC 3.A.1.5.-
   H2O [cytosol] + ATP [cytosol] + gly-asn-L [extracellular space] → ADP [cytosol] + Phosphate [cytosol] + H+ [cytosol] + gly-asn-L [cytosol]
   Genes: (O159_RS06300 and O159_RS08585) or O159_RS10035 or O159_RS08595

41. oligopeptide-transporting ATPase, EC 3.6.3.23, 3.A.1.5.-
   H2O [cytosol] + ATP [cytosol] + Ala-His [extracellular space] → ADP [cytosol] + Phosphate [cytosol] + H+ [cytosol] + Ala-His [cytosol]
   Genes: (O159_RS06300 and O159_RS08585) or O159_RS10035 or O159_RS08595

42. Myo-inositol transporter 1
   H+ [extracellular space] + L-Inositol [extracellular space] ⇌ H+ [cytosol] + L-Inositol [cytosol]
   Genes: O159_RS08685

43. CO2 transporter via diffusion
   CO2 [extracellular space] ⇌ CO2 [cytosol]

44. sulfate transport in via proton symport, EC 2.A.53.-.-
   Sulfate [extracellular space] + H+ [extracellular space] → Sulfate [cytosol] + H+ [cytosol]

45. Copper transport via ABC system
   H2O [cytosol] + ATP [cytosol] + Cu2+ [extracellular space] → ADP [cytosol] + Phosphate [cytosol] + Cu2+ [cytosol] + H+ [cytosol]
   Genes: O159_RS03560

46. Copper-transporting ATPase, EC 3.6.3.-, 3.6.3.4, 3.A.3.-.-
   H2O [cytosol] + ATP [cytosol] + Cu2+ [cytosol] → ADP [cytosol] + Phosphate [cytosol] + Cu2+ [extracellular space] + H+ [cytosol]
   Genes: O159_RS03560

47. Mg2+-importing ATPase, EC 3.6.3.2, 7.2.2.m
   H2O [cytosol] + ATP [cytosol] + Mg [extracellular space] → ADP [cytosol] + Phosphate [cytosol] + H+ [cytosol] + Mg [cytosol]

48. magnesium transport in/out via permease (no H+), EC 1.A.35.-.-
   Mg [cytosol] ⇌ Mg [extracellular space]
   Genes: O159_RS02045

49. EX_pro_L_e
   L-Proline [cytosol] ⇌ L-Proline [extracellular space]
   Genes: O159_RS06950

50. L-proline transport in via proton symport
   H+ [extracellular space] + L-Proline [extracellular space] ⇌ H+ [cytosol] + L-Proline [cytosol]
   Genes: O159_RS06950

Genes: O159_RS07960, O159_RS07970, O159_RS03560, O159_RS06300, O159_RS08585, O159_RS10035, O159_RS08595, O159_RS03670, O159_RS00385, O159_RS05070, O159_RS05075, O159_RS06530, O159_RS06525, O159_RS02025, O159_RS07290, O159_RS07295, O159_RS06515, O159_RS06520, O159_RS02060, O159_RS00900, O159_RS08110, O159_RS12095, O159_RS06950, O159_RS08975, O159_RS11585, O159_RS02110, O159_RS01125, O159_RS02045, O159_RS10440, O159_RS04670, O159_RS03685, O159_RS07315, O159_RS07280, O159_RS07310, O159_RS01630, O159_RS01800, O159_RS08685

Subsystem: Transport